Reactions with no subsystem in Escherichia coli str. K-12 substr. MG1655 (part 6 of 6)
Subsystem of coculture (iGEM-IISERP/Dry-Lab-2021), a genome-scale metabolic model of Escherichia coli str. K-12 substr. MG1655. It holds 1101 reactions and 683 genes.

- ATP + 2 H2O + N-Methylhydantoin -> ADP + Phosphate + 2 H+ + N-Carbamoylsarcosine in the cytosol. N-Methylimidazolidine-2,4-dione amidohydrolase (ATP-hydrolysing), encoded by M744_04310.
- H+ + NADPH + Chinone -> NADP + Quinol in the cytosol. NADPHp-benzoquinone oxidoreductase, encoded by M744_10750 and M744_10745 and M744_09890 and M744_09895 and M744_07765 or M744_10750 and M744_10745 and M744_10740 and M744_09895 and M744_07765.
- H+ + NADH + Chinone -> NAD + Quinol in the cytosol. NADHquinone oxidoreductase, encoded by M744_10750 and M744_10745 and M744_09890 and M744_09895 and M744_07765 or M744_10750 and M744_10745 and M744_10740 and M744_09895 and M744_07765.
- tRNA uridine -> tRNA pseudouridine in the cytosol. tRNA-uridine uracilmutase, encoded by M744_05305 or M744_09735 or M744_10535.
- CDP-glucose -> H2O + CDP-4-dehydro-6-deoxy-D-glucose in the cytosol. CDPglucose 4,6-hydro-lyase, encoded by M744_02795.
- T-T dimer <-> Two thymine residues (in DNA) in the cytosol. deoxyribocyclobutadithymine thymine-lyase, encoded by M744_02515 and M744_07105.
- PPi + Biotinyl-5-AMP -> H+ + ATP + Biotin in the cytosol. BiotinCoA ligase (AMP-forming), encoded by M744_01285.
- Biotinyl-5-AMP + Apo-[carboxylase] -> AMP + Holo-[carboxylase] in the cytosol. Biotinyl-5'-AMPapo-[carboxylase] ligase (AMP-forming), encoded by M744_01285.
- H2O + Globoside -> N-Acetyl-D-chondrosamine + Trihexosylceramide in the cytosol. Trihexosylceramide N-acetylhexosaminohydrolase, encoded by M744_01240.
- H2O + GA2 -> N-Acetyl-D-chondrosamine + LacCer in the cytosol. beta-D-Galactosyl-1,4-beta-D-glucosylceramide, encoded by M744_01240.
- H2O + Chitobiose -> 2 N-Acetyl-D-glucosamine in the cytosol. Hexosaminidase, encoded by M744_01240.
- H2O + GM2 -> N-Acetyl-D-chondrosamine + GM3 in the cytosol. N-Acetyl-D-galactosaminyl-(N-acetylneuraminyl)-D-galactosyl-D-, encoded by M744_01240.
- O2 + 5-Hydroxykynurenamine -> H2O2 + NH3 + Quinoline-4,6-diol in the cytosol. 5-Hydroxykynurenamineoxygen, encoded by M744_11970.
- O2 + 3-Hydroxykynurenamine -> H2O2 + NH3 + Quinoline-4,8-diol in the cytosol. 3-Hydroxykynurenamineoxygen, encoded by M744_11970.
- H2O + O2 + L-Metanephrine -> H2O2 + Methanamine + 3-Methoxy-4-hydroxyphenylglycolaldehyde in the cytosol. L-Metanephrineoxygen oxidoreductase (deaminating), encoded by M744_11970.
- H2O + O2 + L-Normetanephrine -> H2O2 + NH3 + 3-Methoxy-4-hydroxyphenylglycolaldehyde in the cytosol. L-Normetanephrineoxygen oxidoreductase (deaminating), encoded by M744_11970.
- H2O + O2 + 3-Methoxytyramine -> H2O2 + NH3 + 3-Methoxy-4-hydroxyphenylacetaldehyde in the cytosol. 3-Methoxytyramineoxygen oxidoreductase (deaminating), encoded by M744_11970.
- H2O + O2 + 3-Methylhistamine -> H2O2 + NH3 + Methylimidazoleacetaldehyde in the cytosol. N-Methylhistamineoxygen oxidoreductase (deaminating), encoded by M744_11970.
- H2O + O2 + Dopamine -> H2O2 + NH3 + Protocatechuatealdehyde in the cytosol. 4-(2-Aminoethyl)-1,2-benzenedioloxygen, encoded by M744_11970.
- H2O + O2 + N-Acetylputrescine -> H2O2 + NH3 + N4-Acetylaminobutanal in the cytosol. N-Acetylputrescineoxygen, encoded by M744_11970.
- H2O + NAD + N4-Acetylaminobutanal -> 2 H+ + NADH + 4-Acetamidobutanoate in the cytosol. N4-AcetylaminobutanalNAD+ oxidoreductase, encoded by M744_00515.
- H2O + O2 + L-Adrenaline -> H2O2 + 3,4-Dihydroxymandelaldehyde + Methanamine in the cytosol. 4-[(1R)-1-Hydroxy-2-(methylamino)ethyl]-1,2-benzenedioloxygen, encoded by M744_11970.
- H2O + O2 + Serotonin -> H2O2 + NH3 + 5-Hydroxyindoleacetaldehyde in the cytosol. 5-Hydroxytryptamineoxygen, encoded by M744_11970.
- H2O + O2 + Phenethylamine -> H2O2 + NH3 + alpha-Tolualdehyde in the cytosol. Phenethylamineoxygen oxidoreductase (deaminating), encoded by M744_11970.
- H2O + O2 + Arterenol -> H2O2 + NH3 + 3,4-Dihydroxymandelaldehyde in the cytosol. 4-[(1R)-2-Amino-1-hydroxyethyl]-1,2-benzenedioloxygen, encoded by M744_11970.
- H2O + O2 + Aminoacetone -> H2O2 + NH3 + 2-Oxopropanal in the cytosol. Aminoacetoneoxygen oxidoreductase(deaminating)(flavin-containing), encoded by M744_11970.
- H2O + O2 + Tyramine -> H2O2 + NH3 + 4-Hydroxyphenylacetaldehyde in the cytosol. Tyramineoxygen oxidoreductase(deaminating)(flavin-containing), encoded by M744_11970.
- H2O + O2 + Tryptamine -> H2O2 + NH3 + Indoleacetaldehyde in the cytosol. Tryptamineoxygen oxidoreductase(deaminating)(flavin-containing), encoded by M744_11970.
- H2O + NAD + Indoleacetaldehyde -> 2 H+ + NADH + Indoleacetate in the cytosol. Indole-3-acetaldehydeNAD+ oxidoreductase, encoded by M744_00515.
- H+ + H2O + O2 + RCH2NH2 -> H2O2 + NH3 + RCHO in the cytosol. RCH2NH2oxygen oxidoreductase(deaminating)(flavin-containing), encoded by M744_11970.
- H2O + O2 + Didemethylcitalopram -> H2O2 + NH3 + Citalopram aldehyde in the cytosol. didemethylcitalopramoxygen, encoded by M744_11970.
- H2O + O2 + Citalopram -> H2O2 + Citalopram aldehyde + (CH3)2NH in the cytosol. Citalopramoxygen oxidoreductase(deaminating)(flavin-containing), encoded by M744_11970.
- H2O + O2 + Demethylcitalopram -> H2O2 + Methanamine + Citalopram aldehyde in the cytosol. Demethylcitalopramoxygen, encoded by M744_11970.
- H2O + 3',5'-Cyclic nucleotide -> Nucleoside 5'-phosphate in the cytosol. 3',5'-Cyclic-nucleotide 5'-nucleotidohydrolase, encoded by M744_00005.
- H2O + cGMP -> GMP in the cytosol. Guanosine 3',5'-cyclic phosphate 5'-nucleotidohydrolase, encoded by M744_00005.
- H2O + 3',5'-Cyclic CMP -> CMP in the cytosol. 3',5'-cyclic-nucleotide phosphodiesterase, encoded by M744_00005.
- H2O + 3',5'-Cyclic IMP -> IMP in the cytosol. 3',5'-cyclic-nucleotide phosphodiesterase, encoded by M744_00005.
- H2O + NAD + IMP -> H+ + NADH + XMP in the cytosol. IMPNAD+ oxidoreductase, encoded by M744_07315.
- ATP + NH3 + XMP -> H+ + PPi + AMP + GMP in the cytosol. Xanthosine-5'-phosphateammonia ligase (AMP-forming), encoded by M744_02110.
- GTP + L-Aspartate + IMP -> Phosphate + 2 H+ + GDP + Adenylosuccinate in the cytosol. IMPL-aspartate ligase (GDP-forming), encoded by M744_04200.
- H2O + 3',5'-Cyclic dAMP -> dAMP in the cytosol. 3',5'-cyclic-nucleotide phosphodiesterase, encoded by M744_00005.
- Peptidylproline (omega=180) <-> Peptidylproline (omega=0) in the cytosol. Peptidylproline cis-trans-isomerase, encoded by M744_04495 or M744_13545 or M744_09435 or M744_03375.
- H2O + Creatinine <-> Creatine in the cytosol. Creatinine amidohydrolase, encoded by M744_13485 or M744_09015.
- (R)-3-Hydroxyoctanoyl-[acyl-carrier protein] -> H2O + (2E)-Octenoyl-[acp] in the cytosol. (3R)-3-Hydroxybutanoyl-[acyl-carrier-protein] hydro-lyase, encoded by M744_12065.
- H+ + NADH + (2E)-Octenoyl-[acp] -> NAD + Octanoyl-ACP in the cytosol. Octanoyl-[acyl-carrier protein]malonyl-CoA, encoded by M744_02435.
- Octanoyl-ACP + Apoprotein -> ACP + H+ + Protein N6-(octanoyl)lysine in the cytosol. octanoyl-[acp]protein N6-octanoyltransferase, encoded by M744_04500.
- H+ + NADPH + (2E)-Octenoyl-[acp] -> NADP + Octanoyl-ACP in the cytosol. Octanoyl-[acyl-carrier protein]malonyl-CoA, encoded by M744_02435.
- H2O + Thiamin -> H+ + Toxopyrimidine + 4-Methyl-5--2-hydroxyethyl-thiazole in the cytosol. Thiamin hydrolase, encoded by M744_11190.
- S-(2,2-Dichloro-1-hydroxy)ethyl glutathione -> Glutathione + 2,2-Dichloroacetaldehyde in the cytosol. 2,2-Dichloroacetaldehydeglutathione R-transferase, encoded by M744_10355 and M744_05665.
- H2O + Penam -> H+ + Penicilloic acid in the cytosol. Penicillin hydrolase, encoded by M744_09075.
- H2O + Penicillin G -> H+ + Benzylpenicilloic acid in the cytosol. rxn11599, encoded by M744_09075.
- NADP + 7,8-Dihydrobiopterin <-> H+ + NADPH + Sepiapterin in the cytosol. 7,8-DihydrobiopterinNADP+ oxidoreductase, encoded by M744_09035.
- 2 RSH + ROOH <-> H2O + ROH + R-S-S-R in the cytosol. thiol-containing-reductanthydroperoxide oxidoreductase, encoded by M744_07440 or M744_06715.
- 2 RSH + ROOH <-> H2O + R-S-S-R + Alcohol in the cytosol. thiol-containing-reductanthydroperoxide oxidoreductase, encoded by M744_RS12975 or M744_05445 or M744_03995 or M744_07440 or M744_06715 or M744_04755.
- ROOH + TSH -> H2O + ROH + TSST in the cytosol. trypanothionehydroperoxide oxidoreductase, encoded by M744_07440 or M744_06715.
- H+ + H2O + Deoxycytidine -> NH3 + Deoxyuridine in the cytosol. Deoxycytidine aminohydrolase, encoded by M744_07170 or M744_05660.
- NH3 + Doxifluridine -> H+ + H2O + 5'-Deoxy-5-fluorocytidine in the cytosol. 5'-deoxy-5-fluorocytidine aminohydrolase, encoded by M744_05660.
- NH3 + Amide -> H+ + H2O + Amidines in the cytosol. rxn07059, encoded by M744_04250.
- H2O + O2 + N-Ethylglycine -> H2O2 + Glyoxalate + Ethylamine in the cytosol. N-ethylglycineoxygen oxidoreductase (deaminating), encoded by M744_04215.
- H2O + O2 + Sarcosine -> H2O2 + Glyoxalate + Methanamine in the cytosol. sarcosineoxygen oxidoreductase (deaminating), encoded by M744_04215.
- H+ + H2O + Deoxyadenosine -> NH3 + Deoxyinosine in the cytosol. Deoxyadenosine aminohydrolase, encoded by M744_04195.
- H2O + (2R)-Phosphosulfolactate -> Phosphate + H+ + (2R)-3-Sulfolactate in the cytosol. (R)-2-phospho-3-sulfolactate phosphohydrolase, encoded by M744_03230.
- alpha-D-Hexose 1-phosphate <-> alpha-D-Hexose 6-phosphate in the cytosol. alpha-D-Hexose 1-phosphate 1,6-phosphomutase, encoded by M744_02280.
- H2O + N-Substituted aminoacyl-tRNA <-> H+ + tRNA + N-Substituted amino acid in the cytosol. Aminoacyl-tRNA aminoacylhydrolase, encoded by M744_01900.
- tRNA guanine + Base Q <-> H+ + Guanine + tRNA queuine in the cytosol. tRNA-guaninequeuine tRNA-ribosyltransferase, encoded by M744_00690.
- 2 O2- -> O2 + H2O2 in the cytosol. Superoxidesuperoxide oxidoreductase, encoded by M744_12745.
- NADP + Hg <-> H+ + NADPH + Hg2+ in the cytosol. HgNADP+ oxidoreductase, encoded by M744_11075.
- H2O + 2-Hydroxy-3-keto-5-methylthiopentenyl-1-phosphate -> Phosphate + H+ + 1,2-dihydroxy-3-keto-5-methylthiopentene in the cytosol. 2-hydroxy-3-keto-5-methylthiopentenyl-1-phosphate phophatase, encoded by M744_00410 or M744_06445.
- H+ + 2-Hydroxy-3-keto-5-methylthiopentenyl-1-phosphate -> 2,3-diketo5-methylthio-1-phosphopentane in the cytosol. 2,3-diketo-5-methylthiopentyl-1-phosphate enolase, encoded by M744_06445.
- N-Acetyl-D-glucosamine 6-phosphate <-> N-Acetylmannosamine 6-phosphate in the cytosol. N-Acetyl-D-glucosamine 6-phosphate 2-epimerase, encoded by M744_03905.
- N-Acyl-D-mannosamine 6-phosphate <-> N-Acyl-D-glucosamine 6-phosphate in the cytosol. N-Acyl-D-glucosamine 6-phosphate 2-epimerase, encoded by M744_03905.
- ATP + 4-Amino-5-phosphomethyl-2-methylpyrimidine <-> ADP + 4-Amino-2-methyl-5-diphosphomethylpyrimidine in the cytosol. ATP4-amino-2-methyl-5-phosphomethylpyrimidine phosphotransferase, encoded by M744_04365.
- H+ + 0.5 O2 + NADPH -> H2O + NADP in the cytosol. Mehler reaction, encoded by M744_07425 or M744_07420.
- CO [extracellular space] <-> CO [periplasm]. co transport via diffusion (extracellular to periplasm), no gene assigned.
- Cu2+ [extracellular space] <-> Cu2+ [periplasm]. copper (Cu+2) transport via diffusion (extracellular to periplasm), no gene assigned.
- 2-(beta-D-Glucosyl)-sn-glycerol [extracellular space] <-> 2-(beta-D-Glucosyl)-sn-glycerol [periplasm]. 2-(beta-D-Glucosyl)-sn-glycerol transport ext, no gene assigned.
- ATP [cytosol] + H2O [cytosol] + 2-(beta-D-Glucosyl)-sn-glycerol [periplasm] -> ADP [cytosol] + Phosphate [cytosol] + H+ [cytosol] + 2-(beta-D-Glucosyl)-sn-glycerol [cytosol]. Glucosylglycerol ABC transporter (periplasm), encoded by M744_11900 and M744_00325 and M744_00605.
- D-Glucose [extracellular space] <-> D-Glucose [periplasm]. Glucose transport ext, no gene assigned.
- H+ [cytosol] <-> H+ [compartment x]. Diffusion transport, no gene assigned.
- H+ [extracellular space] <-> H+ [periplasm]. Proton transport ext, no gene assigned.
- H2O [cytosol] <-> H2O [compartment x]. Diffusion transport, no gene assigned.
- H2O [cytosol] <-> H2O [compartment l]. Water transport ltr, encoded by M744_08900.
- Bicarbonate [extracellular space] <-> Bicarbonate [periplasm]. Bicarbonate transport ext, no gene assigned.
- Na+ [periplasm] + Bicarbonate [periplasm] -> Bicarbonate [cytosol] + Na+ [cytosol]. Bicarbonate transport (Na/HCO3 cotransport periplasme), encoded by M744_08365.
- ATP [cytosol] + H2O [cytosol] + Bicarbonate [periplasm] -> ADP [cytosol] + Phosphate [cytosol] + H+ [cytosol] + Bicarbonate [cytosol]. Bicarbonate transport via ABC system (periplasm), encoded by M744_08435 and M744_08440 and M744_08445 and M744_08450.
- Isoprene [cytosol] -> Isoprene [extracellular space]. Isoprene transport via diffusion (cytoplasm to extracellular), no gene assigned.
- K+ [extracellular space] <-> K+ [periplasm]. Potasium transport via diffusion (extracellular to periplasm), no gene assigned.
- H+ [periplasm] + NH3 [periplasm] -> H+ [cytosol] + NH3 [cytosol]. Ammonia (ireversible) transport pp, encoded by M744_00755 or M744_04905.
- O2 [cytosol] <-> O2 [compartment x]. Diffusion transport, no gene assigned.
- O2 [cytosol] <-> O2 [compartment l]. Oxygen transport ltr, no gene assigned.
- O2 [periplasm] <-> O2 [cytosol]. Oxygen transport pp, no gene assigned.
- Photosystem 1 photon [extracellular space] <-> Photosystem 1 photon [periplasm]. Photon transport ext, no gene assigned.
- Photosystem 1 photon [periplasm] <-> Photosystem 1 photon [cytosol]. Photon transport pp, no gene assigned.
- Photosystem 2 photon [extracellular space] <-> Photosystem 2 photon [periplasm]. Photon transport ext, no gene assigned.
- Photosystem 2 photon [periplasm] <-> Photosystem 2 photon [cytosol]. Photon transport pp, no gene assigned.
- ATP [cytosol] + H2O [cytosol] + Fe3+ [extracellular space] -> ADP [cytosol] + Phosphate [cytosol] + H+ [cytosol] + Fe3+ [cytosol]. Fe3+-ABC transport, encoded by M744_09545 and M744_09555 and M744_09560.
- Acetate [extracellular space] <-> Acetate [periplasm]. Acetate transport via diffusion (extracellular to periplasm), no gene assigned.
- 2-Oxoglutarate [extracellular space] <-> 2-Oxoglutarate [periplasm]. alpha-ketoglutarate transport via diffusion (extracellular to periplasm), no gene assigned.
- L-Alanine [extracellular space] <-> L-Alanine [periplasm]. L-alanine transport via diffusion (extracellular to periplasm), no gene assigned.
- ATP [cytosol] + H2O [cytosol] + L-Alanine [periplasm] -> ADP [cytosol] + Phosphate [cytosol] + H+ [cytosol] + L-Alanine [cytosol]. L-alanine transport via ABC system (periplasm), encoded by M744_07140 and M744_06965 and M744_05460 and M744_06970 and M744_12675.
- L-Arginine [extracellular space] <-> L-Arginine [periplasm]. L-arginine transport via diffusion (extracellular to periplasm), no gene assigned.
- ATP [cytosol] + H2O [cytosol] + L-Arginine [periplasm] -> ADP [cytosol] + Phosphate [cytosol] + H+ [cytosol] + L-Arginine [cytosol]. L-arginine transport via ABC system (periplasm), encoded by M744_01780 and M744_01785.
- Ca2+ [extracellular space] <-> Ca2+ [periplasm]. calcium (Ca+2) transport via diffusion (extracellular to periplasm), no gene assigned.
- H+ [periplasm] + Ca2+ [cytosol] <-> H+ [cytosol] + Ca2+ [periplasm]. calcium (Ca+2) transport out via proton antiport (periplasm), encoded by M744_02980.
- Citrate [extracellular space] <-> Citrate [periplasm]. citrate transport via diffusion (extracellular to periplasm), no gene assigned.
- CO2 [extracellular space] <-> CO2 [cytosol]. CO2 transport ext, no gene assigned.
- CO2 [cytosol] -> CO2 [periplasm]. CO2 transporter via diffusion (periplasm), no gene assigned.
- Co2+ [extracellular space] <-> Co2+ [periplasm]. cobalt (Co+2) transport via diffusion (extracellular to periplasm), no gene assigned.
- ATP [cytosol] + H2O [cytosol] + Co2+ [periplasm] -> ADP [cytosol] + Phosphate [cytosol] + H+ [cytosol] + Co2+ [cytosol]. Cobalt (Co+2) ABC transporter (periplasm), encoded by M744_08290.
- Co2+ [periplasm] <-> Co2+ [cytosol]. Cobalt transport pp, no gene assigned.
- ATP [cytosol] + H2O [cytosol] + Co2+ [cytosol] -> ADP [cytosol] + Phosphate [cytosol] + H+ [cytosol] + Co2+ [periplasm]. Cobalt (Co+2) ABC transporter (periplasm), encoded by M744_08895.
- Cyanate [extracellular space] <-> Cyanate [periplasm]. Cyanate transport via diffusion (extracellular to periplasm), no gene assigned.
- H+ [periplasm] + Cyanate [periplasm] <-> H+ [cytosol] + Cyanate [cytosol]. Cyanate transport via proton symport (periplasm), no gene assigned.
- H2O + Cyanate -> Carbamate in the cytosol. carbamate hydro-lyase, encoded by M744_05860.
- Fe2+ [extracellular space] <-> Fe2+ [periplasm]. iron (II) transport via diffusion (extracellular to periplasm), no gene assigned.
- ATP [cytosol] + H2O [cytosol] + Fe2+ [periplasm] -> ADP [cytosol] + Phosphate [cytosol] + H+ [cytosol] + Fe2+ [cytosol]. iron (II) transport via ABC system (periplasm), encoded by M744_13845.
- Fe3+ [extracellular space] <-> Fe3+ [periplasm]. iron (III) transport via diffusion (extracellular to periplasm), no gene assigned.
- D-Fructose [extracellular space] <-> D-Fructose [periplasm]. D-fructose transport via diffusion (extracellular to periplasm), no gene assigned.
- H+ [periplasm] + D-Fructose [periplasm] -> H+ [cytosol] + D-Fructose [cytosol]. D-fructose transport in via proton symport (periplasm), encoded by M744_05150.
- ATP + D-Fructose -> ADP + D-fructose-6-phosphate in the cytosol. ATPD-fructose 6-phosphotransferase, encoded by M744_02495.
- Fumarate [extracellular space] <-> Fumarate [periplasm]. Fumarate transport via diffusion (extracellular to periplasm), no gene assigned.
- L-Glutamine [extracellular space] <-> L-Glutamine [periplasm]. L-glutamine transport via diffusion (extracellular to periplasm), no gene assigned.
- ATP [cytosol] + H2O [cytosol] + L-Glutamine [periplasm] -> ADP [cytosol] + Phosphate [cytosol] + H+ [cytosol] + L-Glutamine [cytosol]. L-glutamine transport via ABC system (periplasm), encoded by M744_07140 and M744_06965 and M744_05460 and M744_06970 and M744_12675 or M744_01780 and M744_01785.
- L-Glutamate [extracellular space] <-> L-Glutamate [periplasm]. L-glutamate transport via diffusion (extracellular to periplasm), no gene assigned.
- Glycine [extracellular space] <-> Glycine [periplasm]. Glycine transport via diffusion (extracellular to periplasm), no gene assigned.
- ATP [cytosol] + H2O [cytosol] + Glycine [periplasm] -> ADP [cytosol] + Phosphate [cytosol] + H+ [cytosol] + Glycine [cytosol]. glycine transport via ABC system, encoded by M744_07140 and M744_06965 and M744_05460 and M744_06970 and M744_12675.
- H2O [extracellular space] <-> H2O [periplasm]. Water transport ext, no gene assigned.
- H2O [periplasm] <-> H2O [cytosol]. Water transport pp, encoded by M744_08900.
- H2 [extracellular space] <-> H2 [periplasm]. Hydrogen transport ext, no gene assigned.
- L-Histidine [extracellular space] <-> L-Histidine [periplasm]. L-histidine transport via diffusion (extracellular to periplasm), no gene assigned.
- ATP [cytosol] + H2O [cytosol] + L-Histidine [periplasm] -> ADP [cytosol] + Phosphate [cytosol] + H+ [cytosol] + L-Histidine [cytosol]. L-histidine transport via ABC system (periplasm), encoded by M744_07140 and M744_06965 and M744_05460 and M744_06970 and M744_12675 or M744_01780 and M744_01785.
- L-Leucine [extracellular space] <-> L-Leucine [periplasm]. L-leucine transport via diffusion (extracellular to periplasm), no gene assigned.
- ATP [cytosol] + H2O [cytosol] + L-Leucine [periplasm] -> ADP [cytosol] + Phosphate [cytosol] + H+ [cytosol] + L-Leucine [cytosol]. L-leucine transport via ABC system (periplasm), encoded by M744_07140 and M744_06965 and M744_05460 and M744_06970 and M744_12675.
- H+ + ATP + L-Leucine + tRNA(Leu) -> PPi + AMP + L-Leucyl-tRNA in the cytosol. L-LeucinetRNA(Leu) ligase (AMP-forming), encoded by M744_06825.
- L-Lysine [extracellular space] <-> L-Lysine [periplasm]. L-lysine transport via diffusion (extracellular to periplasm), no gene assigned.
- ATP [cytosol] + H2O [cytosol] + L-Lysine [periplasm] -> ADP [cytosol] + Phosphate [cytosol] + H+ [cytosol] + L-Lysine [cytosol]. L-lysine transport via ABC system (periplasm), encoded by M744_01780 and M744_01785.
- L-Malate [extracellular space] <-> L-Malate [periplasm]. Malate transport via diffusion (extracellular to periplasm), no gene assigned.
- H+ [periplasm] + L-Malate [periplasm] <-> H+ [cytosol] + L-Malate [cytosol]. Malate transport pp, no gene assigned.
- NAD + L-Malate -> NADH + Pyruvate + CO2 in the cytosol. (S)-MalateNADP+ oxidoreductase(oxaloacetate-decarboxylating), encoded by M744_10140.
- NADP + L-Malate -> Pyruvate + CO2 + NADPH in the cytosol. (S)-MalateNADP+ oxidoreductase(oxaloacetate-decarboxylating), encoded by M744_10140.
- Mg2+ [extracellular space] <-> Mg2+ [periplasm]. magnesium (Mg+2) transport via diffusion (extracellular to periplasm), no gene assigned.
- ATP [cytosol] + H2O [cytosol] + Mg2+ [periplasm] -> ADP [cytosol] + Phosphate [cytosol] + H+ [cytosol] + Mg2+ [cytosol]. Magnesium (Mg2+) transport via ABC system (periplasm), encoded by M744_10285.
- Mn2+ [extracellular space] <-> Mn2+ [periplasm]. Manganese (Mn+2) transport via diffusion (extracellular to periplasm), no gene assigned.
- H+ [periplasm] + Mn2+ [periplasm] -> H+ [cytosol] + Mn2+ [cytosol]. manganese (Mn+2) transport in via proton symport (periplasm), encoded by (M744_10030 and M744_10035 and M744_10040) or (M744_03335 and M744_03330 and M744_03340).
- Molybdate [extracellular space] <-> Molybdate [periplasm]. molybdate transport via diffusion (extracellular to periplasm), no gene assigned.
- ATP [cytosol] + H2O [cytosol] + Molybdate [periplasm] -> ADP [cytosol] + Phosphate [cytosol] + H+ [cytosol] + Molybdate [cytosol]. molybdate transport via ABC system (periplasm), encoded by M744_08660 and M744_08665.
- Na+ [extracellular space] <-> Na+ [periplasm]. sodium transport via diffusion (extracellular to periplasm), no gene assigned.
- NH3 [extracellular space] <-> NH3 [periplasm]. ammonia transport via diffusion (extracellular to periplasm), no gene assigned.
- Ni2+ [extracellular space] <-> Ni2+ [periplasm]. nickel transport via diffusion (extracellular to periplasm), no gene assigned.
- ATP [cytosol] + H2O [cytosol] + Ni2+ [periplasm] -> ADP [cytosol] + Phosphate [cytosol] + H+ [cytosol] + Ni2+ [cytosol]. Nickle (Ni+2) ABC transporter (periplasm), encoded by M744_08290.
- Nitrate [extracellular space] <-> Nitrate [periplasm]. nitrate transport via diffusion (extracellular to periplasm), no gene assigned.
- ATP [cytosol] + H2O [cytosol] + Nitrate [periplasm] -> ADP [cytosol] + Phosphate [cytosol] + H+ [cytosol] + Nitrate [cytosol]. Nitrate transport via ABC system (periplasm), encoded by M744_08435 and M744_08445 and M744_08450.
- O2 [extracellular space] <-> O2 [periplasm]. Oxygen transport ext, no gene assigned.
- Phosphate [extracellular space] <-> Phosphate [periplasm]. phosphate transport via diffusion (extracellular to periplasm), no gene assigned.
- L-Proline [extracellular space] <-> L-Proline [periplasm]. L-proline transport via diffusion (extracellular to periplasm), no gene assigned.
- ATP [cytosol] + H2O [cytosol] + L-Proline [periplasm] -> ADP [cytosol] + Phosphate [cytosol] + H+ [cytosol] + L-Proline [cytosol]. L-proline transport via ABC system (periplasm), encoded by M744_07140 and M744_06965 and M744_05460 and M744_06970 and M744_12675.
- Putrescine [extracellular space] <-> Putrescine [periplasm]. putrescine transport via diffusion (extracellular to periplasm), no gene assigned.
- ATP [cytosol] + H2O [cytosol] + Putrescine [periplasm] -> ADP [cytosol] + Phosphate [cytosol] + H+ [cytosol] + Putrescine [cytosol]. putrescine transport via ABC system (periplasm), no gene assigned.
- H+ [periplasm] + Putrescine [periplasm] -> H+ [cytosol] + Putrescine [cytosol]. putrescine transport in via proton symport, no gene assigned.
- Pyruvate [extracellular space] <-> Pyruvate [periplasm]. pyruvate transport via diffusion (extracellular to periplasm), no gene assigned.
- L-Serine [extracellular space] <-> L-Serine [periplasm]. L-serine transport via diffusion (extracellular to periplasm), no gene assigned.
- Sulfate [extracellular space] <-> Sulfate [periplasm]. sulfate transport via diffusion (extracellular to periplasm), no gene assigned.
- ATP [cytosol] + H2O [cytosol] + Sulfate [periplasm] -> ADP [cytosol] + Phosphate [cytosol] + H+ [cytosol] + Sulfate [cytosol]. sulfate transport via ABC system (periplasm), encoded by M744_08080 and M744_08075 and M744_08060 and M744_08085.
- H+ + ATP + Sulfate -> PPi + APS in the cytosol. ATPsulfate adenylyltransferase, encoded by M744_01540.
- Spermidine [extracellular space] <-> Spermidine [periplasm]. spermidine transport via diffusion (extracellular to periplasm), no gene assigned.
- ATP [cytosol] + H2O [cytosol] + Spermidine [periplasm] -> ADP [cytosol] + Phosphate [cytosol] + H+ [cytosol] + Spermidine [cytosol]. spermidine transport via ABC system (periplasm), no gene assigned.
- H+ [periplasm] + Spermidine [periplasm] -> H+ [cytosol] + Spermidine [cytosol]. spermidine transport in via proton symport, no gene assigned.
- Succinate [extracellular space] <-> Succinate [periplasm]. succinate transport via diffusion (extracellular to periplasm), no gene assigned.
- Urea [extracellular space] <-> Urea [periplasm]. Urea transport via diffusion (extracellular to periplasm), no gene assigned.
- ATP [cytosol] + H2O [cytosol] + Urea [periplasm] -> ADP [cytosol] + Phosphate [cytosol] + H+ [cytosol] + Urea [cytosol]. Urea transport via ABC system (periplasm), encoded by M744_07140 and M744_03760 and M744_03770 and M744_03775.
- Zn2+ [extracellular space] <-> Zn2+ [periplasm]. zinc (Zn+2) transport via diffusion (extracellular to periplasm), no gene assigned.
- ATP [cytosol] + H2O [cytosol] + Zn2+ [periplasm] -> ADP [cytosol] + Phosphate [cytosol] + H+ [cytosol] + Zn2+ [cytosol]. zinc (Zn+2) transport via ABC system (periplasm), encoded by (M744_10030 and M744_10035 and M744_10040) or (M744_03335 and M744_03330 and M744_03340).
- ATP [cytosol] + H2O [cytosol] + Zn2+ [cytosol] -> ADP [cytosol] + Phosphate [cytosol] + H+ [cytosol] + Zn2+ [periplasm]. Zinc (Zn+2) ABC transporter (periplasm), encoded by M744_08895.
- ATP [cytosol] + H2O [cytosol] + Ca2+ [extracellular space] -> ADP [cytosol] + Phosphate [cytosol] + H+ [cytosol] + Ca2+ [cytosol]. calcium transport via ABC system, encoded by M744_11255.
- ATP [cytosol] + H2O [cytosol] + Cu2+ [extracellular space] -> ADP [cytosol] + Phosphate [cytosol] + H+ [cytosol] + Cu2+ [cytosol]. Copper transport via ABC system, encoded by M744_04705.
- ATP [cytosol] + H2O [cytosol] + Cu2+ [cytosol] -> ADP [cytosol] + Phosphate [cytosol] + H+ [cytosol] + Cu2+ [compartment l]. Copper (Cu+2) ABC transporter (periplasm), encoded by M744_08895.
- ATP [cytosol] + H2O [cytosol] + L-Serine [extracellular space] -> ADP [cytosol] + Phosphate [cytosol] + H+ [cytosol] + L-Serine [cytosol]. L-serine transport via ABC system, encoded by M744_07140 and M744_06965 and M744_05460 and M744_06970 and M744_12675.
- ATP [cytosol] + H2O [cytosol] + Glyceollin [periplasm] -> ADP [cytosol] + Phosphate [cytosol] + H+ [cytosol] + Glyceollin [cytosol]. Inducible molybdate transport system, encoded by M744_08080 and M744_08075 and M744_08060 and M744_08085.
- Glycogen [extracellular space] -> Glycogen [cytosol]. Glycogen transport, no gene assigned.
- ATP + NH3 + L-Aspartate -> PPi + AMP + L-Asparagine in the cytosol. L-Aspartateammonia ligase (AMP-forming), no gene assigned.
- (R)-3-Hydroxybutanoyl-[acyl-carrier protein] -> H2O + But-2-enoyl-[acyl-carrier protein] in the cytosol. (3R)-3-Hydroxybutanoyl-[acyl-carrier-protein] hydro-lyase, encoded by M744_12065.
- H+ + NADH + But-2-enoyl-[acyl-carrier protein] -> NAD + Butyryl-ACP in the cytosol. Butyryl-[acyl-carrier protein]malonyl-CoA, encoded by M744_02435.
- H+ + NADPH + But-2-enoyl-[acyl-carrier protein] -> NADP + Butyryl-ACP in the cytosol. Butyryl-[acyl-carrier protein]malonyl-CoA, encoded by M744_02435.
- D-3-Hydroxyhexanoyl-[acp] -> H2O + (2E)-Hexenoyl-[acp] in the cytosol. (3R)-3-Hydroxybutanoyl-[acyl-carrier-protein] hydro-lyase, encoded by M744_12065.
- H+ + NADH + (2E)-Hexenoyl-[acp] -> NAD + Hexanoyl-ACP in the cytosol. Hexanoyl-[acyl-carrier protein]malonyl-CoA, encoded by M744_02435.
- H+ + NADPH + (2E)-Hexenoyl-[acp] -> NADP + Hexanoyl-ACP in the cytosol. Hexanoyl-[acyl-carrier protein]oxoacyl- and enoyl-reducing and, encoded by M744_02435.
- D-3-Hydroxydodecanoyl-[acp] -> H2O + (2E)-Dodecenoyl-[acp] in the cytosol. (3R)-3-Hydroxybutanoyl-[acyl-carrier-protein] hydro-lyase, encoded by M744_12065.
- H+ + NADH + (2E)-Dodecenoyl-[acp] -> NAD + Dodecanoyl-ACP in the cytosol. Dodecanoyl-[acyl-carrier protein]malonyl-CoA, encoded by M744_02435.
- Dodecanoyl-ACP + 1-dodecanoyl-sn-glycerol 3-phosphate -> ACP + 1,2-didodecanoyl-sn-glycerol 3-phosphate in the cytosol. 1-tetradecanoyl-sn-glycerol 3-phosphate O-acyltransferase (n-C120), encoded by M744_09285.
- Glycerol-3-phosphate + Dodecanoyl-ACP -> ACP + 1-dodecanoyl-sn-glycerol 3-phosphate in the cytosol. glycerol-3-phosphate acyltransferase (C120), encoded by M744_06105 or M744_09300.
- H+ + NADPH + (2E)-Dodecenoyl-[acp] -> NADP + Dodecanoyl-ACP in the cytosol. Dodecanoyl-[acyl-carrier protein] malonyl-CoA, encoded by M744_02435.
- R-3-hydroxypalmitoyl-acyl-carrierprotein- -> H2O + (2E)-Hexadecenoyl-[acp] in the cytosol. (3R)-3-Hydroxypalmitoyl-[acyl-carrier-protein] hydro-lyase, encoded by M744_12065.
- H+ + NADH + (2E)-Hexadecenoyl-[acp] -> NAD + hexadecanoyl-acp in the cytosol. Hexadecanoyl-[acyl-carrier protein]malonyl-CoA, encoded by M744_02435.
- H2O + hexadecanoyl-acp -> ACP + H+ + Hexadecanoate in the cytosol. Oleoyl-[acyl-carrier-protein] hydrolase, encoded by M744_01280.
- H+ + ATP + CoA + Hexadecanoate -> PPi + AMP + Palmitoyl-CoA in the cytosol. PalmitateCoA ligase (AMP-forming), encoded by M744_12130.
- H+ + O2 + NADPH + Palmitoyl-CoA -> 2 H2O + NADP + Hexadecenoyl-CoA in the cytosol. Palmitoyl-CoA desaturase (n-C160CoA -> n-C161CoA), encoded by M744_03400.
- Glycerol-3-phosphate + Palmitoyl-CoA -> CoA + 1-hexadecanoyl-sn-glycerol 3-phosphate in the cytosol. palmitoyl-glycerol-3-phosphate O-acyltransferase, encoded by M744_06105 or M744_09300.
- hexadecanoyl-acp + 1-hexadecanoyl-sn-glycerol 3-phosphate -> ACP + 1,2-dihexadecanoyl-sn-glycerol 3-phosphate in the cytosol. 1-hexadecanoyl-sn-glycerol 3-phosphate O-acyltransferase (n-C160), encoded by M744_09285.
- Palmitoyl-CoA + 1-hexadecanoyl-sn-glycerol 3-phosphate -> CoA + 1,2-dihexadecanoyl-sn-glycerol 3-phosphate in the cytosol. palmitoyl-1-acylglycerol-3-phosphate O-acyltransferase, encoded by M744_09285.
- Glycerol-3-phosphate + hexadecanoyl-acp -> ACP + 1-hexadecanoyl-sn-glycerol 3-phosphate in the cytosol. glycerol-3-phosphate acyltransferase (C160), encoded by M744_06105 or M744_09300.
- H+ + NADPH + (2E)-Hexadecenoyl-[acp] -> NADP + hexadecanoyl-acp in the cytosol. enoyl-[acyl-carrier-protein] reductase (NADPH) (n-C160), encoded by M744_02435.
- (R)-3-Hydroxydecanoyl-[acyl-carrier protein] -> H2O + (2E)-Decenoyl-[acp] in the cytosol. (3R)-3-Hydroxybutanoyl-[acyl-carrier-protein] hydro-lyase, encoded by M744_12065.
- H+ + NADH + (2E)-Decenoyl-[acp] -> NAD + Decanoyl-ACP in the cytosol. Decanoyl-[acyl-carrier protein]malonyl-CoA, encoded by M744_02435.
- H+ + NADPH + (2E)-Decenoyl-[acp] -> NADP + Decanoyl-ACP in the cytosol. Decanoyl-[acyl-carrier protein]malonyl-CoA, encoded by M744_02435.
- ATP [cytosol] + H2O [cytosol] + Phosphate [periplasm] -> ADP [cytosol] + 2 Phosphate [cytosol] + H+ [cytosol]. phosphate transport via ABC system (uptake, periplasm), encoded by M744_04035 and M744_04030 and M744_04025.
- 3 O2 + FADH2 + Hemoglobin -> 3 H2O + FAD + Biliverdin + CO + Fe3+ + Globin in the cytosol. Hemoglobinoxygen oxidoreductase (alpha-methylene-oxydizing,, encoded by M744_07160.
- ATP + NH3 + Deamido-NAD -> PPi + NAD + AMP in the cytosol. Deamino-NAD+ammonia ligase (AMP-forming), encoded by M744_02550.
- H2O + ITP -> Phosphate + H+ + IDP in the cytosol. ITP diphosphohydrolase, encoded by M744_10305.
- ATP + IDP <-> ADP + ITP in the cytosol. ATPnucleoside-diphosphate phosphatransferase, encoded by M744_03750.
- H2O + ITP -> PPi + IMP in the cytosol. Inosine 5'-triphosphate pyrophosphohydrolase, encoded by M744_08460.
- ATP + Sedoheptulose7-phosphate -> ADP + Sedoheptulose 1,7-bisphosphate in the cytosol. ATPSedoheptulose 7-phosphate 1-phosphotransferase, encoded by M744_13890.
- H2O + Sedoheptulose 1,7-bisphosphate -> Phosphate + H+ + Sedoheptulose7-phosphate in the cytosol. Sedoheptulose 1,7-bisphosphate 1-phosphohydrolase, encoded by M744_00435.
- H2O + Deamido-NAD -> AMP + Nicotinate ribonucleotide in the cytosol. Deamino-NAD+ nucleotidohydrolase, encoded by M744_02030.
- ATP + Nicotinate ribonucleotide <-> PPi + Deamido-NAD in the cytosol. ATPnicotinamide-nucleotide adenylyltransferase, encoded by M744_02030 or M744_02545.
- ATP + dIDP <-> ADP + dITP in the cytosol. ATPnucleoside-diphosphate phosphatransferase, encoded by M744_03750.
- H2O + dITP -> Phosphate + H+ + dIDP in the cytosol. nucleoside-triphosphatase (dITP), encoded by M744_10305.